Central Metabolism in an organism or community that the file does not name
Subsystem of 17514 (SBRG/Pseudomonas_putida_GEMs), a genome-scale metabolic model of an organism or community that the file does not name. It holds 3 reactions and 6 genes.
The model file names no subsystems; reactions are grouped by the subsystem or pathway that their identifiers have in BiGG, VMH, KEGG or MetaCyc, so a group may be only a fragment of its pathway.

- Acetoacetate + Succinyl-CoA -> Acetoacetyl-CoA + Succinate in the cytosol. 3 oxoacid CoA transferase Succinyl CoA acetoacetate (EC 2.8.3.5), encoded by PP_3122 and PP_3123.
- Gamma-hydroxybutyrate + Succinyl-CoA <-> 4-Hydroxybutanoyl-CoA + Succinate in the cytosol. 3-oxoacid CoA-transferase (Succinyl-CoA: 4-hydroxybutanoate), encoded by Gmet_2054 or Gmet_3294 or Gmet_3304. MetaNetX MNXR102150.
- H+ + NADPH + Succinic semialdehyde <-> Gamma-hydroxybutyrate + NADP+ in the cytosol. Gamma-hydroxybutyrate dehydrogenase (NADPH) (EC 1.1.1.-), encoded by ghr. Rhea 26381, 26383; KEGG R09281; MetaNetX MNXR100141.

Genes: PP_3122, PP_3123, Gmet_2054, Gmet_3294, Gmet_3304, ghr